Cardiolipin Biosynthesis CL(i-12:0/a-15:0/i-16:0/a-15:0)[rac] (SMP0415966)

Organism: Mus musculus
Category: Metabolite Pathway / Metabolic

Summary
Cardiolipin (CL) is an important component of the inner mitochondrial membrane where it constitutes about 20% of the total lipid composition. It is essential for the optimal function of numerous enzymes that are involved in mitochondrial energy metabolism (Wikipedia). Cardiolipin biosynthesis occurs mainly in the mitochondria, but there also exists an alternative synthesis route for CDP-diacylglycerol that takes place in the endoplasmic reticulum. This second route may supplement this pathway. All membrane-localized enzymes are coloured dark green in the image. First, dihydroxyacetone phosphate (or glycerone phosphate) from glycolysis is used by the cytosolic enzyme glycerol-3-phosphate dehydrogenase [NAD(+)] to synthesize sn-glycerol 3-phosphate. Second, the mitochondrial outer membrane enzyme glycerol-3-phosphate acyltransferase esterifies an acyl-group to the sn-1 position of sn-glycerol 3-phosphate to form 1-acyl-sn-glycerol 3-phosphate (lysophosphatidic acid or LPA). Third, the enzyme 1-acyl-sn-glycerol-3-phosphate acyltransferase converts LPA into phosphatidic acid (PA or 1,2-diacyl-sn-glycerol 3-phosphate) by esterifying an acyl-group to the sn-2 position of the glycerol backbone. PA is then transferred to the inner mitochondrial membrane to continue cardiolipin synthesis. Fourth, magnesium-dependent phosphatidate cytidylyltransferase catalyzes the conversion of PA into CDP-diacylglycerol. Fifth, CDP-diacylglycerol--glycerol-3-phosphate 3-phosphatidyltransferase synthesizes phosphatidylglycerophosphate (PGP). Sixth, phosphatidylglycerophosphatase and protein-tyrosine phosphatase dephosphorylates PGP to form phosphatidylglycerol (PG). Last, cardiolipin synthase catalyzes the synthesis of cardiolipin by transferring a phosphatidyl group from a second CDP-diacylglycerol to PG. It requires a divalent metal cation cofactor.

Reactions among these elements
1. Dihydroxyacetone phosphate + NADH => Glycerol 3-phosphate + NAD; enzyme: Glycerol-3-phosphate dehydrogenase [NAD(+)], cytoplasmic (Gpd1)
2. Isododecanoyl-CoA + Glycerol 3-phosphate => Coenzyme A + LysoPA(i-12:0/0:0); enzyme: Glycerol-3-phosphate acyltransferase
3. LysoPA(i-12:0/0:0) + Anteisopentadecanoyl-CoA => PA(i-12:0/a-15:0) + Coenzyme A; enzyme: 1-Acyl-sn-glycerol-3-phosphate acyltransferase epsilon
4. Cytidine triphosphate + PA(i-12:0/a-15:0) => Pyrophosphate + CDP-DG(i-12:0/a-15:0); enzyme: Phosphatidate cytidylyltransferase 2
5. CDP-DG(i-12:0/a-15:0) + Glycerol 3-phosphate => PGP(i-12:0/a-15:0) + Cytidine monophosphate; enzyme: CDP-diacylglycerol--glycerol-3-phosphate 3-phosphatidyltransferase, mitochondrial

Proteins
Glycerol-3-phosphate dehydrogenase [NAD(+)], cytoplasmic (Gpd1, P13707); Glycerol-3-phosphate dehydrogenase [NAD(+)], cytoplasmic (Gpd1, Q5DTS5); 1-Acyl-sn-glycerol-3-phosphate acyltransferase epsilon (Agpat5, Q9D1E8); 1-acyl-sn-glycerol-3-phosphate acyltransferase epsilon (Agpat5, Q8CGN6); Phosphatidate cytidylyltransferase 2 (Cds2, Q99L43); Phosphatidate cytidylyltransferase 2 (Cds2, Q6NSU1); CDP-diacylglycerol--glycerol-3-phosphate 3-phosphatidyltransferase, mitochondrial (Pgs1, Q8BHF7); CDP-diacylglycerol--glycerol-3-phosphate 3-phosphatidyltransferase, mitochondrial (Pgs1, Q8R4R7); Phosphatidylglycerophosphatase and protein-tyrosine phosphatase 1 (Ptpmt1, Q66GT5); Phosphatidylglycerophosphatase and protein-tyrosine phosphatase 1 (Ptpmt1, Q9D622); Glycerol-3-phosphate acyltransferase; Cardiolipin synthase

Genes in the diagram
Gpam, Crls1

Metabolites
Anteisopentadecanoyl-CoA; CDP-DG(i-12:0/a-15:0); CDP-DG(i-16:0/a-15:0); Coenzyme A; Cytidine monophosphate; Cytidine triphosphate; Dihydroxyacetone phosphate; Glycerol 3-phosphate; Hydrogen Ion; Isododecanoyl-CoA; LysoPA(i-12:0/0:0); NAD; NADH; PA(i-12:0/a-15:0); PG(16:0/16:0); PGP(i-12:0/a-15:0); Phosphate; Pyrophosphate; Water

References
PMID 3027100, PMID 3755721, PMID 3015943, PMID 1721057, PMID 16682971, PMID 16141072